One subsystem of cerevisiaeMod1 (notblank/Sacaromises-B-and-C), a genome-scale metabolic model of Saccharomyces cerevisiae S288C: 19 reactions and 23 genes.
The model file names no subsystems; reactions are grouped by the subsystem or pathway that their identifiers have in BiGG, VMH, KEGG or MetaCyc, so a group may be only a fragment of its pathway.

reaction | equation | compartment | EC | gene rule | PMID
Acetyl-CoA synthetase | Acetate + ATP + CoA → Acetyl-CoA + AMP + Diphosphate | cytosol | 6.2.1.1 | ACS2 [YLR153C] | -
Acetyl CoA synthetase | Acetate + ATP + CoA → Acetyl-CoA + AMP + Diphosphate | peroxisome/glyoxysome | 6.2.1.1 | ACS1 [YAL054C] | -
L alanine transaminase  mitochondrial | 2-Oxoglutarate + L-Alanine ⇌ L-Glutamate + Pyruvate | mitochondria | 2.6.1.2 | ALT1 [YLR089C] | -
Alcohol dehydrogenase  reverse rxn  acetaldehyde   ethanol   mitochondrial | Acetaldehyde + H+ + NADH → Ethanol + NAD+ | mitochondria | 1.1.1.1, 1.1.1.71 | ADH3 [YMR083W] | -
Aldehyde dehydrogenase  acetylaldehyde  NADP   mitochondrial | Acetaldehyde + H2O + NADP+ → Acetate + 2 H+ + NADPH | mitochondria | 1.2.1.-, 1.2.1.4, 1.2.1.5 | ALD5 [YER073W] or ALD4 [YOR374W] | -
Acetyl CoA synthetase | Acetate + ATP + CoA → Acetyl-CoA + AMP + Diphosphate | mitochondria | 6.2.1.1 | ACS1 [YAL054C] | -
Acetyl CoA hydrolase  mitochondrial  irreversible | Acetyl-CoA + H2O → Acetate + CoA + H+ | mitochondria | 3.1.2.1 | ACH1 [YBL015W] | -
Homocitrate synthase | Acetyl-CoA + 2-Oxoglutarate + H2O → CoA + H+ + 2 Hydroxybutane 1 2 4 tricarboxylate | mitochondria | - | - | -
Hydroxyacylglutathione hydrolase  mitochondrial | H2O + (R)-S-Lactoylglutathione → Reduced glutathione + H+ + D-Lactate | mitochondria | 3.1.2.6 | GLO4 [YOR040W] | -
D lactate dehydrogenase  mitochondrial | 2 Ferricytochrome c C42H52FeN8O6S2 + D-Lactate → 2 Ferrocytochrome c C42H53FeN8O6S2 + Pyruvate | mitochondria | - | (CYC1 [YJR048W] and DLD2 [YDL178W]) or (CYC7 [YEL039C] and DLD2 [YDL178W]) | -
Homocitrate synthase | Acetyl-CoA + 2-Oxoglutarate + H2O → CoA + H+ + 2 Hydroxybutane 1 2 4 tricarboxylate | nucleus | - | LYS21 [YDL131W] or LYS20 [YDL182W] | -
L Lactate dehydrogenase  cytosolicmitochondrial | 2 Ferricytochrome c C42H52FeN8O6S2 [mitochondria] + L-Lactate [cytosol] → 2 Ferrocytochrome c C42H53FeN8O6S2 [mitochondria] + Pyruvate [cytosol] | several | - | (CYB2 [YML054C] and CYC7 [YEL039C]) or (CYB2 [YML054C] and CYC1 [YJR048W]) | -
Pyruvate decarboxylase | H+ + Pyruvate → Acetaldehyde + CO2 | cytosol | 4.1.1.1 | PDC6 [YGR087C] or PDC5 [YLR134W] or PDC1 [YLR044C] | -
Alcohol dehydrogenase  reverse rxn  acetaldehyde   ethanol | Acetaldehyde + H+ + NADH → Ethanol + NAD+ | cytosol | 1.1.1.1, 1.1.1.71 | ADH1 [YOL086C] or ADH4 [YGL256W] or ADH5 [YBR145W] | -
Alcohol dehydrogenase (ethanol) | Ethanol + NAD+ → Acetaldehyde + H+ + NADH | cytosol | 1.1.1.1, 1.1.1.71 | ADH2 [YMR303C] | -
Alcohol dehydrogenase (ethanol) | Ethanol + NAD+ ⇌ Acetaldehyde + H+ + NADH | cytosol | 1.1.1.1, 1.1.1.71 | SFA1 [YDL168W] | -
Pyruvate decarboxylase  acetoin forming | Acetaldehyde + H+ + Pyruvate → R Acetoin + CO2 | cytosol | - | PDC1 [YLR044C] or PDC6 [YGR087C] or PDC5 [YLR134W] | -
Malic enzyme  NAD   mitochondrial | L-Malate + NAD+ → CO2 + NADH + Pyruvate | mitochondria | 1.1.1.38, 1.1.1.39 | MAE1 [YKL029C] | -
Malic enzyme  NADP   mitochondrial | L-Malate + NADP+ → CO2 + NADPH + Pyruvate | mitochondria | 1.1.1.40 | MAE1 [YKL029C] | -

Genes: ACH1, ACS2, ACS1, ALT1, ADH2, ADH1, ADH4, ADH5, ADH3, SFA1, ALD5, ALD4, CYC1, DLD2, CYC7, GLO4, LYS21, LYS20, CYB2, MAE1, PDC6, PDC5, PDC1

Subsystem: Pyruvate metabolism